One subsystem of AGORA 1.03 Morganella morganii subsp. morganii KT, a genome-scale metabolic model of Morganella morganii subsp. morganii KT: 17 reactions and 12 genes.

1. 8-amino-7-oxononanoate synthase, EC 2.3.1.47
   L-alanine + H+ + Pimeloyl-CoA ⇌ 8-Amino-7-oxononanoate + CO2 + CoA  (cytosol)
   Genes: g.24411.CDS.461

2. adenosylmethionine-8-amino-7-oxononanoate transaminase, EC 2.6.1.62
   8-Amino-7-oxononanoate + S-Adenosyl-L-methionine ⇌ S-Adenosyl-4-methylthio-2-oxobutanoate + 7,8-Diaminononanoate  (cytosol)
   Genes: 1124991.3.peg.813

3. dethiobiotin synthase, EC 6.3.3.3
   ATP + CO2 + 7,8-Diaminononanoate → ADP + Dethiobiotin + 3 H+ + phosphate  (cytosol)
   Genes: 1124991.3.peg.3262 or 1124991.3.peg.817

4. Biotin synthase, EC 2.8.1.6
   S-Adenosyl-L-methionine + Dethiobiotin + Sulfur → Biotin + 5-Deoxyadenosine + H+ + L-methionine  (cytosol)
   Genes: 1124991.3.peg.814

5. 8-amino-7-oxononanoate synthase (pimeloyl-ACP), EC 2.3.1.47
   L-alanine + H+ + Pimeloyl-ACP ⇌ 8-Amino-7-oxononanoate + acyl carrier protein + CO2  (cytosol)
   Genes: 1124991.3.peg.815

6. biotin-[acetyl-CoA-carboxylase] ligase, irreversible
   Biotinyl-5-AMP + Diphosphate → ATP + Biotin + H+  (cytosol)
   Genes: g.24411.CDS.3338

7. biotin-carboxyl-carrier-protein:carbon-dioxide ligase (ADP-forming)
   Holocarboxylase (biotin covalent bound to Lys residue of apoC) + ATP + Bicarbonate → ADP + Carboxybiotin-carboxyl-carrier protein + H+ + phosphate  (cytosol)
   Genes: g.24411.CDS.3338 and g.24411.CDS.1662 and g.24411.CDS.3338 and g.24411.CDS.1006

8. Biotinidase (Biotin), EC 3.5.1.12
   Biocytin + H2O → Biotin + L-lysinium(1+)  (cytosol)
   Genes: g.24411.CDS.1422

9. Malonyl-CoA condensation catalyzed by FabH
   H+ + Malonyl-[acyl-carrier protein] + Malonyl-CoA methyl ester → 3-ketoglutaryl-ACP methyl ester + CO2 + CoA  (cytosol)
   Genes: 1124991.3.peg.816

10. 3-ketoacyl-ACP-reductase (FabG)
   3-ketoglutaryl-ACP methyl ester + H+ + NADPH → 3-hydroxyglutaryl-ACP methyl ester + NADP+  (cytosol)
   Genes: 1124991.3.peg.816

11. 3-hydroxyacyl-ACP-dehydratase (FabZ)
   3-hydroxyglutaryl-ACP methyl ester → Enoylglutaryl-ACP methyl ester + H2O  (cytosol)
   Genes: 1124991.3.peg.816

12. Enoyl-ACP-reductase (FabI)
   Enoylglutaryl-ACP methyl ester + H+ + NADPH → Glutaryl-ACP methyl ester + NADP+  (cytosol)
   Genes: 1124991.3.peg.816

13. Glutaryl-ACP condensation catalyzed by FabB or FabF
   Glutaryl-ACP methyl ester + H+ + Malonyl-[acyl-carrier protein] → 3-ketopimeloyl-ACP methyl ester + acyl carrier protein + CO2  (cytosol)
   Genes: 1124991.3.peg.816

14. 3-ketoacyl-ACP-reductase (FabG)
   3-ketopimeloyl-ACP methyl ester + H+ + NADPH → 3-hydroxypimeloyl-ACP methyl ester + NADP+  (cytosol)
   Genes: 1124991.3.peg.816

15. 3-hydroxyacyl-ACP-dehydratase (FabZ)
   3-hydroxypimeloyl-ACP methyl ester → Enoylpimeloyl-ACP methyl ester + H2O  (cytosol)
   Genes: 1124991.3.peg.816

16. Enoyl-ACP-reductase (FabI)
   Enoylpimeloyl-ACP methyl ester + H+ + NADPH → NADP+ + Pimeloyl-ACP methyl ester  (cytosol)
   Genes: 1124991.3.peg.816

17. Cleavage of ester from pimeloyl-ACP methyl ester (BioH)
   H2O + Pimeloyl-ACP methyl ester → H+ + methanol + Pimeloyl-ACP  (cytosol)
   Genes: 1124991.3.peg.2853

Subsystem: Biotin metabolism